Pathway: Pentose and glucuronate interconversions - Bacillus subtilis subsp. subtilis BSP1
KEGG pathway bsl00040
Organism: Bacillus subtilis subsp. subtilis BSP1 (Prokaryotes > Bacteria > Bacilli > Bacillus)
The steps and any description are KEGG's general ones. This genome's genes are matched to them by orthology.
Class: Metabolism > Carbohydrate metabolism

Galacturonate degradation, bacteria, galacturonate => pyruvate + glyceraldehyde-3P (module M00631, complete in this genome)
Step 1: D-Galacturonate <=> D-Tagaturonate (R01983, EC 5.3.1.12). Catalysed by glucuronate isomerase: A7A1_0239.
Step 2: D-Tagaturonate => D-Altronate. D-Altronate + NAD+ <=> D-Tagaturonate + NADH + H+ (R02555, EC 1.1.1.58). Catalysed by tagaturonate reductase: A7A1_0247.
Step 3: D-Altronate => 2-Dehydro-3-deoxy-D-gluconate. D-Altronate <=> 2-Dehydro-3-deoxy-D-gluconate + H2O (R01540, EC 4.2.1.7). Catalysed by altronate hydrolase: A7A1_0248.
Step 4: 2-Dehydro-3-deoxy-D-gluconate <=> 2-Dehydro-3-deoxy-6-phospho-D-gluconate. ATP + 2-Dehydro-3-deoxy-D-gluconate <=> ADP + 2-Dehydro-3-deoxy-6-phospho-D-gluconate (R01541, EC 2.7.1.45). Catalysed by 2-dehydro-3-deoxygluconokinase: A7A1_2897.
Step 5: 2-Dehydro-3-deoxy-6-phospho-D-gluconate <=> Pyruvate + D-Glyceraldehyde 3-phosphate. 2-Dehydro-3-deoxy-6-phospho-D-gluconate <=> D-Glyceraldehyde 3-phosphate + Pyruvate (R05605, EC 4.1.2.14). Catalysed by 2-dehydro-3-deoxyphosphogluconate aldolase / (4S)-4-hydroxy-2-oxoglutarate aldolase: A7A1_2896.

Further reactions
- UDP-glucose <=> UDP-glucuronate. UDP-glucose + H2O + 2 NAD+ <=> UDP-glucuronate + 2 NADH + 2 H+ (R00286, EC 1.1.1.22). Catalysed by UDPglucose 6-dehydrogenase: A7A1_1095, A7A1_1168, A7A1_2148.
- Xylitol <=> D-Xylulose. Xylitol + NAD+ <=> D-Xylulose + NADH + H+ (R01896, EC 1.1.1.14). Catalysed by L-iditol 2-dehydrogenase: A7A1_0005.
- D-Xylulose <=> D-Xylulose 5-phosphate. ATP + D-Xylulose <=> ADP + D-Xylulose 5-phosphate (R01639, EC 2.7.1.17). Catalysed by xylulokinase: A7A1_3319.
- Digalacturonate => D-Galacturonate. Digalacturonate + H2O <=> 2 D-Galacturonate (R07413, EC 3.2.1.67). Catalysed by galacturan 1,4-alpha-galacturonidase: A7A1_1757.
- D-Glucose 1-phosphate => UDP-glucose. UTP + D-Glucose 1-phosphate <=> Diphosphate + UDP-glucose (R00289, EC 2.7.7.9). Catalysed by UTP--glucose-1-phosphate uridylyltransferase: A7A1_0706, A7A1_1154, A7A1_2149.
- D-Glucuronate <=> D-Fructuronate (R01482, EC 5.3.1.12). Catalysed by glucuronate isomerase: A7A1_0239.
- D-Mannonate <=> 2-Dehydro-3-deoxy-D-gluconate. D-Mannonate <=> 2-Dehydro-3-deoxy-D-gluconate + H2O (R05606, EC 4.2.1.8). Catalysed by mannonate dehydratase: A7A1_0243.
- L-Xylulose <=> L-Xylulose 1-phosphate. ATP + L-Xylulose <=> ADP + L-Xylulose 1-phosphate (R01902, EC 2.7.1.5). Catalysed by rhamnulokinase: A7A1_2231.
- 2,5-Dioxopentanoate => 2-Oxoglutarate. 2,5-Dioxopentanoate + NAD+ + H2O <=> 2-Oxoglutarate + NADH + H+ (R11768, EC 1.2.1.-). Catalysed by alpha-ketoglutaric semialdehyde dehydrogenase: A7A1_1953.
- D-Xylose <=> D-Xylulose (R01432, EC 5.3.1.5). Catalysed by xylose isomerase: A7A1_3320.
- D-Xylulose <=> D-Lyxose (R01898, EC 5.3.1.15). Catalysed by D-lyxose ketol-isomerase: A7A1_1635.
- Pectate => 4-(4-Deoxy-alpha-D-gluc-4-enuronosyl)-D-galacturonate. Pectate <=> 4-(4-Deoxy-alpha-D-gluc-4-enuronosyl)-D-galacturonate + Pectate (R02361, EC 4.2.2.2). Catalysed by pectate lyase: A7A1_0657; pectate lyase C: A7A1_2716.
- 5-Dehydro-4-deoxy-D-glucuronate <=> (4S)-4,6-Dihydroxy-2,5-dioxohexanoate (R04383, EC 5.3.1.17). Catalysed by 4-deoxy-L-threo-5-hexosulose-uronate ketol-isomerase: A7A1_2899.
- 2-Dehydro-3-deoxy-D-gluconate <=> (4S)-4,6-Dihydroxy-2,5-dioxohexanoate. 2-Dehydro-3-deoxy-D-gluconate + NAD+ <=> (4S)-4,6-Dihydroxy-2,5-dioxohexanoate + NADH + H+ (R01542, EC 1.1.1.127). Catalysed by 2-dehydro-3-deoxy-D-gluconate 5-dehydrogenase: A7A1_2900.
- D-Ribulose 5-phosphate <=> D-Xylulose 5-phosphate (R01529, EC 5.1.3.1). Catalysed by ribulose-phosphate 3-epimerase: A7A1_3506.
- D-Ribitol 5-phosphate <=> D-Ribulose 5-phosphate. D-Ribitol 5-phosphate + NADP+ <=> D-Ribulose 5-phosphate + NADPH + H+ (R01525, EC 1.1.1.405). Catalysed by ribitol-5-phosphate 2-dehydrogenase (NADP+): A7A1_1142.
- D-Ribulose <=> D-Ribulose 5-phosphate. ATP + D-Ribulose <=> ADP + D-Ribulose 5-phosphate (R01526, EC 2.7.1.16). Catalysed by L-ribulokinase: A7A1_3168.
- L-Arabinose <=> L-Ribulose (R01761, EC 5.3.1.4). Catalysed by L-arabinose isomerase: A7A1_3167.
- L-Ribulose <=> L-Ribulose 5-phosphate. ATP + L-Ribulose <=> ADP + L-Ribulose 5-phosphate (R02439, EC 2.7.1.16). Catalysed by L-ribulokinase: A7A1_3168.
- L-Ribulose 5-phosphate <=> D-Xylulose 5-phosphate (R05850, EC 5.1.3.4). Catalysed by L-ribulose-5-phosphate 4-epimerase: A7A1_3169.
- D-Ribitol 5-phosphate <=> CDP-ribitol. CTP + D-Ribitol 5-phosphate <=> Diphosphate + CDP-ribitol (R02921, EC 2.7.7.40). Catalysed by D-ribitol-5-phosphate cytidylyltransferase: A7A1_1143.

Modules complete in this genome
- Galacturonate degradation, bacteria, galacturonate => pyruvate + glyceraldehyde-3P (M00631)
